Organism: Homo sapiens
Category: Metabolic

Description:
A triglyceride (TG, triacylglycerol, TAG, or triacylglyceride) is an ester derived from glycerol and three fatty acids. Triglycerides are the main constituents of body fat in humans and other animals, as well as vegetable fat. They are also present in the blood to enable the bidirectional transference of adipose fat and blood glucose from the liver, and are a major component of human skin oils. (Wikipedia) De novo biosynthesis of triglycerides is also known as the phosphatidic acid pathway, and it is mainly associated with the liver and adipose tissue. All membrane-localized enzymes are coloured dark green in the image. First, dihydroxyacetone phosphate (or glycerone phosphate) from glycolysis is used by the cytosolic enzyme glycerol-3-phosphate dehydrogenase [NAD(+)] to synthesize sn-glycerol 3-phosphate. Second, the mitochondrial outer membrane enzyme glycerol-3-phosphate acyltransferase esterifies an acyl-group to the sn-1 position of sn-glycerol 3-phosphate to form 1-acyl-sn-glycerol 3-phosphate (lysophosphatidic acid or LPA). The next three steps are localized to the endoplasmic reticulum membrane. The enzyme 1-acyl-sn-glycerol-3-phosphate acyltransferase converts LPA into phosphatidic acid (1,2-diacyl-sn-glycerol 3-phosphate) by esterifying an acyl-group to the sn-2 position of the glycerol backbone. Next, magnesium-dependent phosphatidate phosphatase catalyzes the conversion of phosphatidic acid into diacylglycerol. Last, the enzyme diacylglycerol O-acyltransferase synthesizes triacylglycerol from diacylglycerol and a fatty acyl-CoA.

Proteins:
Glycerol-3-phosphate acyltransferase 1, mitochondrial (GPAM, Q9HCL2); Glycerol-3-phosphate dehydrogenase [NAD(+)], cytoplasmic (GPD1, P21695); 1-acyl-sn-glycerol-3-phosphate acyltransferase alpha (AGPAT1, Q99943); Diacylglycerol O-acyltransferase 1 (DGAT1, O75907); Phosphatidate phosphatase LPIN1 (LPIN1, Q14693)

Metabolites:
Coenzyme A; DG(i-22:0/17:0/0:0); Dihydroxyacetone phosphate; Glycerol 3-phosphate; Heptadecanoyl-CoA; Hydrogen Ion; Isodocosanoyl-CoA; LPA(i-22:0/0:0); NAD; NADH; PA(i-22:0/17:0); Phosphate; TG(i-22:0/17:0/14:0); Tetradecanoyl-CoA; Water

Reactions and transport:
1. NADH + Dihydroxyacetone phosphate + Hydrogen Ion => NAD + Glycerol 3-phosphate; enzyme: Glycerol-3-phosphate dehydrogenase [NAD(+)], cytoplasmic (GPD1)
2. Isodocosanoyl-CoA + Glycerol 3-phosphate => Coenzyme A + LPA(i-22:0/0:0); enzyme: Glycerol-3-phosphate acyltransferase 1, mitochondrial (GPAM)
3. Heptadecanoyl-CoA + LPA(i-22:0/0:0) => Coenzyme A + PA(i-22:0/17:0); enzyme: 1-acyl-sn-glycerol-3-phosphate acyltransferase alpha (AGPAT1)
4. Water + PA(i-22:0/17:0) => DG(i-22:0/17:0/0:0) + Phosphate; enzyme: Phosphatidate phosphatase LPIN1 (LPIN1)
5. DG(i-22:0/17:0/0:0) + Tetradecanoyl-CoA => Coenzyme A + TG(i-22:0/17:0/14:0); enzyme: Diacylglycerol O-acyltransferase 1 (DGAT1)

Linked pathways:
Glycolysis via Dihydroxyacetone phosphate

References:
PMID 18238778, PMID 21873652, PMID 16214399, PMID 8944226, PMID 24549054, PMID 7772607, PMID 14702039, PMID 17974005

Pathway: De Novo Triacylglycerol Biosynthesis TG(i-22:0/17:0/14:0) (SMP0041756, PW042660)